Nitrotoluene degradation in Hydrogenobaculum sp. 3684
Subsystem of Path2Models BMID000000141827, a genome-scale metabolic model of Hydrogenobaculum sp. 3684. It holds 1 reaction and 9 genes.
The model assigns no subsystems; reactions are grouped by the KEGG pathway of their KEGG reaction, so a group may be only a fragment of its pathway. Arrows are two-way because the pipeline did not curate directions.

- 2,4-Diamino-6-nitrotoluene ⇌ 2,4-Diamino-6-hydroxylaminotoluene in the intracellular. R08034 (EC 1.12.99.6), encoded by hyd:Hyd3684_0041 or hyd:Hyd3684_0042 or hyd:Hyd3684_0043 or hyd:Hyd3684_0044 or hyd:Hyd3684_0055 or hyd:Hyd3684_0056 or hyd:Hyd3684_1608 or hyd:Hyd3684_1609 or hyd:Hyd3684_1610. PMID 9847135.

Genes: hyd:Hyd3684_0041, hyd:Hyd3684_0042, hyd:Hyd3684_0043, hyd:Hyd3684_0044, hyd:Hyd3684_0055, hyd:Hyd3684_0056, hyd:Hyd3684_1608, hyd:Hyd3684_1609, hyd:Hyd3684_1610